BPE_RA8 (Devlin-Moyer/macaw), a genome-scale metabolic model of an organism or community that the file does not name: subsystems with one or two reactions (part 1 of 5)

L-serine degradation
1. L-serine dehydratase;L-serine deaminase;L-serine ammonia-lyase
   L-serine → 2-aminoprop-2-enoate + H+ + H2O  (system)
   Genes: BP0798 or BP1258
2. 2-iminopropanoate deaminase, EC 3.5.99.10
   2-iminopropanoate + H+ + H2O → ammonium + pyruvate  (system)
   Genes: BP1611

roseoflavin biosynthesis
1. riboflavin kinase, EC 2.7.1.26
   ATP + riboflavin → ADP + FMN + H+  (system)
   Genes: BP1754

flavin biosynthesis IV (mammalian)
1. riboflavin kinase, EC 2.7.1.26
   ATP + riboflavin → ADP + FMN + H+  (system)
   Genes: BP1754
2. FAD synthetase;FMN adenylyltransferase, EC 2.7.7.2
   ATP + FMN + H+ → FAD + diphosphate  (system)
   Genes: BP1754

5,6-dimethylbenzimidazole biosynthesis I (aerobic)
1. riboflavin kinase, EC 2.7.1.26
   ATP + riboflavin → ADP + FMN + H+  (system)
   Genes: BP1754

leukotriene biosynthesis
1. LTE4 dipeptidase;LTD4 dipeptidase 2, EC 3.4.13.19
   leukotriene-D4 + H2O → leukotriene-E4 + glycine  (system)
   Genes: BP2519

CMP-8-amino-3,8-dideoxy-D-manno-octulosonate biosynthesis
1. 3-deoxy-8-phosphooctulonate synthase;3-deoxy-D-manno-octulosonate 8-phosphate synthase, EC 2.5.1.55
   D-arabinofuranose 5-phosphate + phosphoenolpyruvate + H2O → 3-deoxy-D-manno-octulosonate 8-phosphate + phosphate  (system)
   Genes: BP2388
2. arabinose-5-phosphate isomerase;D-arabinose 5-phosphate isomerase, EC 5.3.1.13
   aldehydo-D-arabinose 5-phosphate ⇌ D-ribulose 5-phosphate  (system)
   Genes: BP0701

8-amino-7-oxononanoate biosynthesis III
1. pimeloyl-CoA synthetase;6-carboxyhexanoate-CoA ligase;6-carboxyhexanoate--CoA ligase, EC 6.2.1.14
   ATP + CoA + pimelate → AMP + pimeloyl-CoA + diphosphate  (system)
   Genes: BP0672 or BP1933
2. 8-amino-7-oxononanoate synthase, EC 2.3.1.47
   pimeloyl-CoA + L-alanine + H+ → 8-amino-7-oxononanoate + CO2 + CoA  (system)
   Genes: BP2164

bile acid biosynthesis, neutral pathway
1. x racemase;alpha-methylacyl-CoA racemase;(25R)-3alpha,7alpha,12alpha-trihydroxy-5beta-cholestanoyl-CoA racemase, EC 5.1.99.4
   (25S)-3alpha,7alpha,12alpha-trihydroxy-5beta-cholestanoyl-CoA ⇌ (25R)-3alpha,7alpha,12alpha-trihydroxy-5beta-cholestanoyl-CoA  (system)
   Genes: BP2096 or BP2941
2. alpha-methylacyl-CoA racemase;(25R)-3alpha,7alpha-dihydroxy-5beta-cholestanoyl-CoA racemase;x racemase, EC 5.1.99.4
   (25S)-3alpha,7alpha-dihydroxy-5beta-cholestanoyl-CoA ⇌ (25R)-3alpha,7alpha-dihydroxy-5beta-cholestanoyl-CoA  (system)
   Genes: BP2096 or BP2941

diethylphosphate degradation
1. diethylphosphate phosphodiesterase
   diethylphosphate + H2O → ethylphosphate + ethanol + H+  (system)
   Genes: BP0123

2-methylpropene degradation
1. (S)-3-hydroxybutyryl-CoA dehydrogenase;hydroxybutyryl-coA dehydrogenase;(S)-3-hydroxybutanoyl-CoA dehydrogeanse, EC 1.1.1.35
   NAD+ + (S)-3-hydroxybutanoyl-CoA ⇌ acetoacetyl-CoA + NADH + H+  (system)
   Genes: BP0217
2. acetyl-CoA acetyltransferase;acetyl-CoA C-acetyltransferase;acetoacetyl-CoA beta-ketothiolase;acetoacetyl-CoA thiolase, EC 2.3.1.9
   2 acetyl-CoA ⇌ acetoacetyl-CoA + CoA  (system)
   Genes: BP0422 or BP0447 or BP2059

L-ornithine degradation II (Stickland reaction)
1. ornithine aminotransferase;ornithine delta-aminotransferase;ornithine-delta-aminotransferase;ornithine delta-transaminase, EC 2.6.1.13
   2-oxoglutarate + L-ornithine ⇌ L-glutamate + L-glutamate-5-semialdehyde  (system)
   Genes: BP0539 or BP3539
2. pyrroline-5-carboxylate reductase;PCA reductase, EC 1.5.1.2
   (S)-1-pyrroline-5-carboxylate + NADH-P-OR-NOP + 2 H+ → NAD(P)+ + L-proline  (system)
   Genes: BP1280

protocatechuate degradation II (ortho-cleavage pathway)
1. beta-ketoadipate enol-lactone hydrolase, EC 3.1.1.24
   (4,5-dihydro-5-oxofuran-2-yl)-acetate + H2O → 3-oxoadipate + H+  (system)
   Genes: BP0225

catechol degradation to beta-ketoadipate
1. beta-ketoadipate enol-lactone hydrolase, EC 3.1.1.24
   (4,5-dihydro-5-oxofuran-2-yl)-acetate + H2O → 3-oxoadipate + H+  (system)
   Genes: BP0225

L-alanine biosynthesis I
1. L-valine:2-oxoglutarate aminotransferase;valine transaminase;branched chain amino acid transaminase, EC 2.6.1.42
   2-oxoglutarate + L-valine ⇌ 3-methyl-2-oxobutanoate + L-glutamate  (system)
   Genes: BP0103 or BP0769 or BP3398 or BP3571
2. alanine racemase, EC 5.1.1.1
   L-alanine ⇌ D-alanine  (system)
   Genes: BP1221 or BP2228

L-valine degradation II
1. L-valine:2-oxoglutarate aminotransferase;valine transaminase;branched chain amino acid transaminase, EC 2.6.1.42
   2-oxoglutarate + L-valine ⇌ 3-methyl-2-oxobutanoate + L-glutamate  (system)
   Genes: BP0103 or BP0769 or BP3398 or BP3571

N6-L-threonylcarbamoyladenosine37-modified tRNA biosynthesis
1. N6-L-threonylcarbamoyladenine synthase, EC 2.3.1.234
   L-threonylcarbamoyladenylate + 16S -rRNA adenine → AMP + N6-L-threonylcarbamoyladenine37-tRNAs  (system)
   Genes: BP0247 or BP1716 or BP3555

4-nitrophenol degradation II
1. 2-hydroxy-1,4-benzoquinone reductase;hydroxybenzoquinone reductase, EC 1.6.5.7
   2-hydroxy-1,4-benzoquinone + NADH + 2 H+ → hydroxyquinol + NAD+  (system)
   Genes: BP1563

2,4,5-trichlorophenoxyacetate degradation
1. 2-hydroxy-1,4-benzoquinone reductase;hydroxybenzoquinone reductase, EC 1.6.5.7
   2-hydroxy-1,4-benzoquinone + NADH + 2 H+ → hydroxyquinol + NAD+  (system)
   Genes: BP1563

L-methionine biosynthesis III
1. methionine synthase;cob(I)alamin-dependent methionine synthase, EC 2.1.1.13
   5-METHYL-THF-GLU-N + L-homocysteine → L-methionine + H4PteGlun  (system)
   Genes: BP3594
2. methionine synthase;cobalamin-independent methionine synthase;5-methyltetrahydropteroyltriglutamate:homocysteine S-methyltransferase;homocysteine methyltransferase;cobalamin-independent homocysteine transmethylase, EC 2.1.1.14
   N5-methyltetrahydropteroyl tri-L-glutamate + L-homocysteine ⇌ tetrahydropteroyl tri-L-glutamate + L-methionine  (system)
   Genes: BP2543

L-methionine salvage from L-homocysteine
1. methionine synthase;cob(I)alamin-dependent methionine synthase, EC 2.1.1.13
   5-METHYL-THF-GLU-N + L-homocysteine → L-methionine + H4PteGlun  (system)
   Genes: BP3594

phosphopantothenate biosynthesis I
1. ketopantoate hydroxymethyltransferase;3-methyl-2-oxobutanoate hydroxymethyltransferase, EC 2.1.2.11
   3-methyl-2-oxobutanoate + (-)CH2H4folate + H2O ⇌ 2-dehydropantoate + H4PteGlun  (system)
   Genes: BP2850
2. pantoate:beta-alanine ligase;pantoate beta-alanine ligase;pantothenate synthetase, EC 6.3.2.1
   ATP + beta-alanine + (R)-pantoate → AMP + (R)-pantothenate + diphosphate + H+  (system)
   Genes: BP3821

dapdiamides biosynthesis
1. N-3-fumaroyl-(S)-2,3-diaminopropanoate aminotransferase
   ATP + N-3-fumaroyl-L-2,3-diaminopropanoate + L-glutamine + H2O → AMP + N-3-fumaramoyl-L-2,3-diaminopropanoate + L-glutamate + diphosphate + H+  (system)
   Genes: BP3146

mevalonate degradation
1. hydroxymethylglutaryl-CoA lyase, EC 4.1.3.4
   (S)-3-hydroxy-3-methylglutaryl-CoA → acetoacetate + acetyl-CoA  (system)
   Genes: BP0556 or BP3695 or BP3847

ketogenesis
1. hydroxymethylglutaryl-CoA lyase, EC 4.1.3.4
   (S)-3-hydroxy-3-methylglutaryl-CoA → acetoacetate + acetyl-CoA  (system)
   Genes: BP0556 or BP3695 or BP3847
2. acetyl-CoA acetyltransferase;acetyl-CoA C-acetyltransferase;acetoacetyl-CoA beta-ketothiolase;acetoacetyl-CoA thiolase, EC 2.3.1.9
   2 acetyl-CoA ⇌ acetoacetyl-CoA + CoA  (system)
   Genes: BP0422 or BP0447 or BP2059

3-oxoadipate degradation
1. beta-ketoadipate:succinyl CoA transferase, EC 2.8.3.6
   3-oxoadipate + succinyl-CoA → 3-oxoadipyl-CoA + succinate  (system)
   Genes: BP0221 or BP0222 or BP1788 or BP1789
2. beta-ketoadipyl-CoA thiolase;succinyl-CoA:acetyl-CoA C-succinyltransferase;beta-ketoadipyl CoA thiolase;3-oxoadipyl-CoA thiolase, EC 2.3.1.174
   3-oxoadipyl-CoA + CoA → acetyl-CoA + succinyl-CoA  (system)
   Genes: BP2759

ascorbate recycling (cytosolic)
1. dehydroascorbate reductase, EC 1.8.5.1
   2 glutathione + L-dehydro-ascorbate → L-ascorbate + glutathione disulfide + H+  (system)
   Genes: BP0274

ascorbate glutathione cycle
1. dehydroascorbate reductase, EC 1.8.5.1
   2 glutathione + L-dehydro-ascorbate → L-ascorbate + glutathione disulfide + H+  (system)
   Genes: BP0274

trans-4-hydroxy-L-proline degradation I
1. L-4-hydroxyglutamate semialdehyde dehydrogenase
   L-4-hydroxyglutamate semialdehyde + NAD+ + H2O → erythro-4-hydroxy-L-glutamate + NADH + 2 H+  (system)
   Genes: BP0429
   Evidence: PMID 22516612

(S,S)-butanediol degradation
1. (S,S)-butanediol dehydrogenase;[(S,S)-2,3-butanediol-forming]-(S)-acetoin reductase;(S)-acetoin reductase [(S,S)-2,3-butanediol forming];[(S)-acetoin forming]-(S,S)-2,3-butanediol dehydrogenase, EC 1.1.1.76
   (S,S)-2,3-butanediol + NAD+ ⇌ (S)-acetoin + NADH + H+  (system)
   Genes: BP1923 or BP2853

(S,S)-butanediol biosynthesis
1. (S,S)-butanediol dehydrogenase;[(S,S)-2,3-butanediol-forming]-(S)-acetoin reductase;(S)-acetoin reductase [(S,S)-2,3-butanediol forming];[(S)-acetoin forming]-(S,S)-2,3-butanediol dehydrogenase, EC 1.1.1.76
   (S,S)-2,3-butanediol + NAD+ ⇌ (S)-acetoin + NADH + H+  (system)
   Genes: BP1923 or BP2853

fumigaclavine biosynthesis
1. chanoclavine-I aldehyde dehydrogenase, EC 1.3.1.100
   chanoclavine-I aldehyde + NADPH + H+ → dihydrochanoclavine-I aldehyde + NADP+  (system)
   Genes: BP1931
   Evidence: PMID 20526482

UDP-N-acetyl-D-glucosamine biosynthesis II
1. UDP-N-acetylglucosamine pyrophosphorylase;N-acetylglucosamine-1-phosphate uridyltransferase;N-acetylglucosamine-1-phosphate uridylyltransferase, EC 2.7.7.23
   N-acetyl-alpha-D-glucosamine 1-phosphate + H+ + UTP → diphosphate + UDP-N-acetyl-alpha-D-glucosamine  (system)
   Genes: BP3730
2. L-glutaminemdashD-fructose-6-phosphate aminotransferase;glutamine:fructose-6-phosphate amidotransferase;D-glucosamine-6-phosphate synthase;glucosamine:fructose-6-phosphate aminotransferase;glucosamine-fructose-6-phosphate aminotransferase, EC 2.6.1.16
   beta-D-fructofuranose 6-phosphate + L-glutamine ⇌ D-Glucosamine phosphate + L-glutamate  (system)
   Genes: BP0666

sulfur reduction I
1. sulfur reductase;H2:sulfur oxidoreductase, EC 1.12.98.4
   S0 + H2 → hydrogen sulfide  (system)
   Genes: BP0431

4-toluenesulfonate degradation I
1. 4-sulfobenzyl alcohol dehydrogenase, EC 1.1.1.257
   4-sulfobenzyl alcohol + NAD+ ⇌ 4-sulfobenzaldehyde + NADH + H+  (system)
   Genes: BP0466

L-methionine biosynthesis II
1. cystathionine beta-lyase;L-cystathione beta-lyase;cystathionine-beta-lyase
   L-cystathionine → 2-aminoprop-2-enoate + L-homocysteine + H+  (system)
   Genes: BP0112 or BP0815
2. methionine synthase;cobalamin-independent methionine synthase;5-methyltetrahydropteroyltriglutamate:homocysteine S-methyltransferase;homocysteine methyltransferase;cobalamin-independent homocysteine transmethylase, EC 2.1.1.14
   N5-methyltetrahydropteroyl tri-L-glutamate + L-homocysteine ⇌ tetrahydropteroyl tri-L-glutamate + L-methionine  (system)
   Genes: BP2543

S-adenosyl-L-methionine cycle I
1. methionine synthase;cobalamin-independent methionine synthase;5-methyltetrahydropteroyltriglutamate:homocysteine S-methyltransferase;homocysteine methyltransferase;cobalamin-independent homocysteine transmethylase, EC 2.1.1.14
   N5-methyltetrahydropteroyl tri-L-glutamate + L-homocysteine ⇌ tetrahydropteroyl tri-L-glutamate + L-methionine  (system)
   Genes: BP2543

L-arginine degradation XII
1. guanidinobutyrase;guanidinobutyrate amidinohydrolase, EC 3.5.3.7
   4-guanidinobutanoate + H2O → 4-aminobutanoate + urea  (system)
   Genes: BP1531

L-arginine degradation IX (arginine:pyruvate transaminase pathway)
1. guanidinobutyraldehyde dehydrogenase;4-guanidinobutyraldehyde dehydrogenase, EC 1.2.1.54
   4-guanidinobutyraldehyde + NAD+ + H2O → 4-guanidinobutanoate + NADH + 2 H+  (system)
   Genes: BP2303
2. guanidinobutyrase;guanidinobutyrate amidinohydrolase, EC 3.5.3.7
   4-guanidinobutanoate + H2O → 4-aminobutanoate + urea  (system)
   Genes: BP1531

L-arginine degradation VIII (arginine oxidase pathway)
1. guanidinobutyraldehyde dehydrogenase;4-guanidinobutyraldehyde dehydrogenase, EC 1.2.1.54
   4-guanidinobutyraldehyde + NAD+ + H2O → 4-guanidinobutanoate + NADH + 2 H+  (system)
   Genes: BP2303
2. guanidinobutyrase;guanidinobutyrate amidinohydrolase, EC 3.5.3.7
   4-guanidinobutanoate + H2O → 4-aminobutanoate + urea  (system)
   Genes: BP1531

L-arginine degradation X (arginine monooxygenase pathway)
1. guanidinobutyrase;guanidinobutyrate amidinohydrolase, EC 3.5.3.7
   4-guanidinobutanoate + H2O → 4-aminobutanoate + urea  (system)
   Genes: BP1531

trans-zeatin biosynthesis
1. trans-zeatin riboside monophosphate phosphoribohydrolase
   trans-zeatin riboside monophosphate + H2O → ribose-5-phosphate + trans-zeatin  (system)
   Genes: BP0547
   Evidence: PMID 17287810
2. N6-(Delta2-isopentenyl)-adenosine 5'-monophosphate phosphoribohydrolase
   N6-(Delta2-isopentenyl)-adenosine 5'-monophosphate + H2O → ribose-5-phosphate + N6-dimethylallyladenine  (system)
   Genes: BP0547
   Evidence: PMID 17287810

cis-genanyl-CoA degradation
1. 3-hydroxy-3-isohexenylglutaryl-CoA lyase, EC 4.1.3.26
   3-hydroxy-3-(4-methylpent-3-en-1-yl)glutaryl-CoA → acetate + 7-methyl-3-oxooct-6-enoyl-CoA  (system)
   Genes: BP0556 or BP3847
2. acetyl CoA synthetase;acetate:CoA ligase (AMP-forming);acetyl-CoA synthetase (AMP-forming);acetyl-coA synthetase, EC 6.2.1.1
   acetate + ATP + CoA → acetyl-CoA + AMP + diphosphate  (system)
   Genes: BP2409

phosphatidate metabolism, as a signaling molecule
1. diacylglycerol kinase, EC 2.7.1.107
   ATP + 1,2-Diacyl-sn-glycerol → ADP + 1-acyl-2-hexadecenoyl-sn-glycero-3-phosphate + H+  (system)
   Genes: BP3492

terephthalate degradation
1. 1,2-dihydroxy-3,5-cyclohexadiene-1,4-dicarboxylate dehydrogenase, EC 1.3.1.53
   (1R,6S)-dihydroxycyclohexa-2,4-diene-1,4-dicarboxylate + NAD+ → protocatechuate + CO2 + NADH  (system)
   Genes: BP1813

glycerophosphodiester degradation
1. glycerophosphodiester phosphodiesterase;glycerophosphodiesterase;glycerophosphoryl diester phosphodiesterase;phosphatidylglycerol phospholipase C, EC 3.1.4.46
   Glycerophosphodiesters + H2O → Alcohols + sn-glycerol 3-phosphate + H+  (system)
   Genes: BP1731
2. glycerol-3-phosphate dehydrogenase, EC 1.1.5.3
   ETR-Quinones + sn-glycerol 3-phosphate → glycerone phosphate + ETR-Quinols  (system)
   Genes: BP2644

D-arabinose degradation III
1. D-arabinonate dehydratase, EC 4.2.1.5
   D-arabinonate → 2-dehydro-3-deoxy-D-arabinonate + H2O  (system)
   Genes: BP1161 or BP1359
2. alpha-ketoglutarate semialdehyde dehydrogenase;2,5-dioxopentanoate dehydrogenase;alpha-ketoglutaric semialdehyde dehydrogenase, EC 1.2.1.26
   2,5-dioxopentanoate + NADP+ + H2O → 2-oxoglutarate + NADPH + 2 H+  (system)
   Genes: BP0207 or BP0360

putrebactin biosynthesis
1. putrescine hydroxylase
   A(H2) + oxygen + putrescine → an oxidized electron carrier + N-hydroxyputrescine + H+ + H2O  (system)
   Genes: BP2456
   Evidence: PMID 18630910
2. hydroxyputrescine acyl transferase
   N-hydroxyputrescine + succinyl-CoA → CoA + N-hydroxy-N-succinyl-putrescine  (system)
   Genes: BP2457
   Evidence: PMID 18630910

octaprenyl diphosphate biosynthesis
1. all-trans-octaprenyl-diphosphate synthase;octaprenyl diphosphate synthase, EC 2.5.1.90
   5 isopentenyl diphosphate + (2E,6E)-farnesyl diphosphate → all-trans-octaprenyl diphosphate + 5 diphosphate  (system)
   Genes: BP0751

formate assimilation into 5,10-methylenetetrahydrofolate
1. 5,10-methylenetetrahydrofolate:NADP+ oxidoreductase;methylenetetrahydrofolate dehydrogenase;NADP-dependent methylenetetrahydrofolate dehydrogenase;NADP-dependent methylene tetrahydrofolate dehydrogenase;NADP+-dependent methylenetetrahydrofolate dehydrogenase, EC 1.5.1.5
   (-)CH2H4folate + NADP+ ⇌ 5-10-METHENYL-THF-GLU-N + NADPH  (system)
   Genes: BP0990 or BP2522
2. 5,10-methenyl-tetrahydropteroyl-[gamma-Glu] 5-hydrolase (decyclizing);methenyl tetrahydrofolate cyclohydrolase;5,10-methenyltetrahydrofolate 5-hydrolase (decyclizing);methenyltetrahydrofolate cyclohydrolase, EC 3.5.4.9
   5-10-METHENYL-THF-GLU-N + H2O ⇌ FORMYL-THF-GLU-N + H+  (system)
   Genes: BP0990 or BP2522

polymyxin resistance
1. lipid IVA 4-amino-4-deoxy-L-arabinosyltransferase, EC 2.4.2.43
   4-amino-4-deoxy-alpha-L-arabinopyranosyl ditrans,octacis-undecaprenyl phosphate + alpha-D-Kdo-(2rarr4)-alpha-D-Kdo-(2rarr6)-lipid A → di-trans,octa-cis-undecaprenyl phosphate + 4'-alpha-L-Ara4N-alpha-Kdo-(2rarr4)-alpha-Kdo-(2rarr6)-[P4'-alpha-L-ara4N]-lipid A  (system)
   Genes: BP0398
2. UDP-beta-L-threo-pentapyranos-4-ulose aminotransferase;UDP-4-amino-4-deoxy-L-arabinose aminotransferase, EC 2.6.1.92, 2.6.1.87
   2-oxoglutarate + UDP-4-amino-4-deoxy-beta-L-arabinopyranose ⇌ UDP-beta-L-threo-pentapyranos-4-ulose + L-glutamate  (system)
   Genes: BP0088

nitrilotriacetate degradation
1. nitrilotriacetate monooxygenase, EC 1.14.14.10
   nitrilotriacetate + FMNH2 + oxygen → iminodiacetate + FMN + glyoxylate + H2O  (system)
   Genes: BP3252
   Evidence: PMID 1735711, 8892809, 9023192

4-hydroxy-2(1H)-quinolone biosynthesis
1. anthranilate synthase, EC 4.1.3.27
   chorismate + L-glutamine ⇌ anthranilate + L-glutamate + H+ + pyruvate  (system)
   Genes: BP3262 or BP3263 or BP3264
2. 2-aminobenzoate-CoA ligase;anthranilate-CoA ligase;anthranilate-coenzyme A ligase, EC 6.2.1.32
   anthranilate + ATP + CoA → anthraniloyl-CoA + AMP + diphosphate  (system)
   Genes: BP0311

2-heptyl-3-hydroxy-4(1H)-quinolone biosynthesis
1. anthranilate synthase, EC 4.1.3.27
   chorismate + L-glutamine ⇌ anthranilate + L-glutamate + H+ + pyruvate  (system)
   Genes: BP3262 or BP3263 or BP3264
2. 2-aminobenzoate-CoA ligase;anthranilate-CoA ligase;anthranilate-coenzyme A ligase, EC 6.2.1.32
   anthranilate + ATP + CoA → anthraniloyl-CoA + AMP + diphosphate  (system)
   Genes: BP0311

aurachin A, B, C and D biosynthesis
1. 2-aminobenzoate-CoA ligase;anthranilate-CoA ligase;anthranilate-coenzyme A ligase, EC 6.2.1.32
   anthranilate + ATP + CoA → anthraniloyl-CoA + AMP + diphosphate  (system)
   Genes: BP0311

aurachin RE biosynthesis
1. 2-aminobenzoate-CoA ligase;anthranilate-CoA ligase;anthranilate-coenzyme A ligase, EC 6.2.1.32
   anthranilate + ATP + CoA → anthraniloyl-CoA + AMP + diphosphate  (system)
   Genes: BP0311

anthranilate degradation II (aerobic)
1. 2-aminobenzoate-CoA ligase;anthranilate-CoA ligase;anthranilate-coenzyme A ligase, EC 6.2.1.32
   anthranilate + ATP + CoA → anthraniloyl-CoA + AMP + diphosphate  (system)
   Genes: BP0311

anthranilate degradation III (anaerobic)
1. 2-aminobenzoate-CoA ligase;anthranilate-CoA ligase;anthranilate-coenzyme A ligase, EC 6.2.1.32
   anthranilate + ATP + CoA → anthraniloyl-CoA + AMP + diphosphate  (system)
   Genes: BP0311

tuberonate glucoside biosynthesis
1. jasmomic acid 12-monooxygenase, EC 1.14.13.228
   (-)-jasmonate + NADPH + oxygen + H+ → trans-tuberonic acid + NADP+ + H2O  (system)
   Genes: BP2406
   Evidence: PMID 12637544

beta-alanine biosynthesis II
1. propanoate:CoA ligase (AMP-forming);propionate-CoA ligase;propionyl-CoA synthetase, EC 6.2.1.17
   ATP + CoA + propanoate → AMP + diphosphate + propanoyl-CoA  (system)
   Genes: BP2409
2. 3-hydroxypropionyl-CoA dehydratase;D-specific acryloyl-CoA hydratase, EC 4.2.1.116
   3-hydroxypropanoyl-CoA ⇌ acryloyl-CoA + H2O  (system)
   Genes: BP0029 or BP0145 or BP0627 or BP0662 or BP1808 or BP2063 or BP2093 or BP3304 or BP3844

L-alanine degradation I
1. alanine racemase, EC 5.1.1.1
   L-alanine ⇌ D-alanine  (system)
   Genes: BP1221 or BP2228
2. D-alanine:quinone oxidoreductase (deaminating)
   D-alanine + ETR-Quinones + H2O → ammonium + ETR-Quinols + pyruvate  (system)
   Genes: BP1818 or BP2210 or BP3009

oleandomycin activation/inactivation
1. glucosyl-oleandomycin-exporting ATPase
   ATP + H2O → ADP + H+ + phosphate  (system)
   Genes: BP1706 or BP1761 or BP3034

betalamic acid biosynthesis
1. 4,5-DOPA dioxygenase extradiol;4,5-DOPA-dioxygenase, EC 1.13.11.29
   L-dopa + oxygen → 4,5-seco-dopa + H+  (system)
   Genes: BP2013

glyphosate degradation III
1. adenine phosphoribosyltransferase, EC 2.4.2.7
   adenine + 5-phospho-alpha-D-ribose 1-diphosphate → AMP + diphosphate  (system)
   Genes: BP0264
2. diphosphate phosphatase;inorganic pyrophosphatase;inorganic diphosphatase, EC 3.6.1.1
   diphosphate + H2O → H+ + 2 phosphate  (system)
   Genes: BP2533

aminomethylphosphonate degradation
1. adenine phosphoribosyltransferase, EC 2.4.2.7
   adenine + 5-phospho-alpha-D-ribose 1-diphosphate → AMP + diphosphate  (system)
   Genes: BP0264
2. diphosphate phosphatase;inorganic pyrophosphatase;inorganic diphosphatase, EC 3.6.1.1
   diphosphate + H2O → H+ + 2 phosphate  (system)
   Genes: BP2533

adenine and adenosine salvage I
1. adenine phosphoribosyltransferase, EC 2.4.2.7
   adenine + 5-phospho-alpha-D-ribose 1-diphosphate → AMP + diphosphate  (system)
   Genes: BP0264

adenine salvage
1. adenine phosphoribosyltransferase, EC 2.4.2.7
   adenine + 5-phospho-alpha-D-ribose 1-diphosphate → AMP + diphosphate  (system)
   Genes: BP0264

adenine and adenosine salvage II
1. adenine phosphoribosyltransferase, EC 2.4.2.7
   adenine + 5-phospho-alpha-D-ribose 1-diphosphate → AMP + diphosphate  (system)
   Genes: BP0264

protein N-glycosylation (bacterial)
1. GalNAc-alpha-(1rarr4)-GalNAc-alpha-(1rarr3)-diNAcBac-PP-undecaprenol alpha-1,4-N-acetyl-D-galactosaminyltransferase, EC 2.4.1.292
   N-acetyl-D-galactosaminyl-alpha-(1rarr4)-N-acetyl-D-galactosaminyl-alpha-(1rarr3)-N,N'-diacetyl-alpha-D-bacillosaminyl-diphospho-tritrans,heptacis-undecaprenol + 3 UDP-N-acetyl-alpha-D-galactosamine → (N-acetylgalactosaminyl)5-N,N'-diacetylbacillosaminyl-diphospho-tri-trans,hepta-cis-undecaprenol + 3 H+ + 3 UDP  (system)
   Genes: BP3145 or BP3147
   Evidence: PMID 19159314, 16186480, 21606362

proline to cytochrome bo oxidase electron transfer
1. proline dehydrogenase, EC 1.5.5.2
   L-proline + UQ → (S)-1-pyrroline-5-carboxylate + H+ + UQH2  (system)
   Genes: BP2749
2. ubiquinol oxidase (H+-transporting), EC 1.10.3.10
   oxygen + 2 UQH2 → 2 UQ + 2 H2O  (system)
   Genes: BP2728 or BP2729 or BP2730 or BP2930 or BP2931 or BP2932 or BP2933

acrylate degradation
1. malonate-semialdehyde dehydrogenase, EC 1.2.1.18
   CoA + 3-oxopropanoate + NAD(P)+ → acetyl-CoA + CO2 + NADH-P-OR-NOP  (system)
   Genes: BP1615

pyrimidine nucleobases salvage I
1. uracil phosphoribosyltransferase, EC 2.4.2.9
   5-phospho-alpha-D-ribose 1-diphosphate + uracil → diphosphate + UMP  (system)
   Genes: BP1052

L-cysteine biosynthesis III (from L-homocysteine)
1. 2-iminobutanoate deaminase
   2-iminobutanoate + H+ + H2O → 2-oxobutanoate + ammonium  (system)
   Genes: BP1611

L-methionine degradation II
1. 2-iminobutanoate deaminase
   2-iminobutanoate + H+ + H2O → 2-oxobutanoate + ammonium  (system)
   Genes: BP1611
2. methionine gamma-lyase
   L-methionine → (2Z)-2-aminobut-2-enoate + methanethiol + H+  (system)
   Genes: BP3528

hypoglycin biosynthesis
1. 2-iminobutanoate deaminase
   2-iminobutanoate + H+ + H2O → 2-oxobutanoate + ammonium  (system)
   Genes: BP1611
2. threonine dehydratase;threonine deaminase
   L-threonine ⇌ (2Z)-2-aminobut-2-enoate + H+ + H2O  (system)
   Genes: BP0139 or BP0798

L-threonine degradation I
1. 2-iminobutanoate deaminase
   2-iminobutanoate + H+ + H2O → 2-oxobutanoate + ammonium  (system)
   Genes: BP1611
2. threonine dehydratase;threonine deaminase
   L-threonine ⇌ (2Z)-2-aminobut-2-enoate + H+ + H2O  (system)
   Genes: BP0139 or BP0798

mevalonate pathway III (archaea)
1. acetyl-CoA acetyltransferase;acetyl-CoA C-acetyltransferase;acetoacetyl-CoA beta-ketothiolase;acetoacetyl-CoA thiolase, EC 2.3.1.9
   2 acetyl-CoA ⇌ acetoacetyl-CoA + CoA  (system)
   Genes: BP0422 or BP0447 or BP2059

mevalonate pathway I
1. acetyl-CoA acetyltransferase;acetyl-CoA C-acetyltransferase;acetoacetyl-CoA beta-ketothiolase;acetoacetyl-CoA thiolase, EC 2.3.1.9
   2 acetyl-CoA ⇌ acetoacetyl-CoA + CoA  (system)
   Genes: BP0422 or BP0447 or BP2059

isoprene biosynthesis II (engineered)
1. acetyl-CoA acetyltransferase;acetyl-CoA C-acetyltransferase;acetoacetyl-CoA beta-ketothiolase;acetoacetyl-CoA thiolase, EC 2.3.1.9
   2 acetyl-CoA ⇌ acetoacetyl-CoA + CoA  (system)
   Genes: BP0422 or BP0447 or BP2059

isopropanol biosynthesis (engineered)
1. acetyl-CoA acetyltransferase;acetyl-CoA C-acetyltransferase;acetoacetyl-CoA beta-ketothiolase;acetoacetyl-CoA thiolase, EC 2.3.1.9
   2 acetyl-CoA ⇌ acetoacetyl-CoA + CoA  (system)
   Genes: BP0422 or BP0447 or BP2059

polyhydroxybutanoate biosynthesis
1. acetyl-CoA acetyltransferase;acetyl-CoA C-acetyltransferase;acetoacetyl-CoA beta-ketothiolase;acetoacetyl-CoA thiolase, EC 2.3.1.9
   2 acetyl-CoA ⇌ acetoacetyl-CoA + CoA  (system)
   Genes: BP0422 or BP0447 or BP2059
2. 3-hydroxybutyryl-CoA dehydrogenase;acetoacetyl-CoA reductase, EC 1.1.1.36
   acetoacetyl-CoA + NADPH + H+ → (3R)-3-hydroxybutanoyl-CoA + NADP+  (system)
   Genes: BP0772 or BP1150 or BP1672 or BP3244
   Evidence: PMID 10099235

pyruvate fermentation to acetone
1. acetyl-CoA acetyltransferase;acetyl-CoA C-acetyltransferase;acetoacetyl-CoA beta-ketothiolase;acetoacetyl-CoA thiolase, EC 2.3.1.9
   2 acetyl-CoA ⇌ acetoacetyl-CoA + CoA  (system)
   Genes: BP0422 or BP0447 or BP2059

ketolysis
1. acetyl-CoA acetyltransferase;acetyl-CoA C-acetyltransferase;acetoacetyl-CoA beta-ketothiolase;acetoacetyl-CoA thiolase, EC 2.3.1.9
   2 acetyl-CoA ⇌ acetoacetyl-CoA + CoA  (system)
   Genes: BP0422 or BP0447 or BP2059
2. succinyl-CoA:acetoacetate CoA-transferase, EC 2.8.3.5
   acetoacetate + succinyl-CoA ⇌ acetoacetyl-CoA + succinate  (system)
   Genes: BP2400

mevalonate pathway II (archaea)
1. acetyl-CoA acetyltransferase;acetyl-CoA C-acetyltransferase;acetoacetyl-CoA beta-ketothiolase;acetoacetyl-CoA thiolase, EC 2.3.1.9
   2 acetyl-CoA ⇌ acetoacetyl-CoA + CoA  (system)
   Genes: BP0422 or BP0447 or BP2059

acetoacetate degradation (to acetyl CoA)
1. acetyl-CoA acetyltransferase;acetyl-CoA C-acetyltransferase;acetoacetyl-CoA beta-ketothiolase;acetoacetyl-CoA thiolase, EC 2.3.1.9
   2 acetyl-CoA ⇌ acetoacetyl-CoA + CoA  (system)
   Genes: BP0422 or BP0447 or BP2059

NADH repair
1. NADHX epimerase, EC 5.1.99.6
   (R)-NADHX → (S)-NADHX  (system)
   Genes: BP3303
   Evidence: PMID 21994945

hopanoid biosynthesis (bacteria)
1. hydroxysqualene synthase, EC 4.2.3.156
   presqualene diphosphate + H2O → hydroxysqualene + diphosphate  (system)
   Genes: BP1220

peptidoglycan maturation (meso-diaminopimelate containing)
1. peptidoglycan D,D-carboxypeptidase;peptidoglycan D, D carboxypeptidase;D-alanyl-D-alanine carboxypeptidase;murein DD-carboxypeptidase, EC 3.4.16.4
   CPD-17927 + H2O → CPD-17926 + D-alanine  (system)
   Genes: BP0905 or BP3655
2. peptidoglycan D,D transpeptidase;peptidoglycan D,D-transpeptidase, EC 3.4.16.4
   CPD-17927 + CPD-17931 → a nascent peptidoglycan with D,D cross-links (meso-diaminopimelate containing) + D-alanine  (system)
   Genes: BP0905 or BP3655

L-asparagine biosynthesis III (tRNA-dependent)
1. anspartyl-tRNA(Asn) amidotransferase;glutamyl-tRNAGln amidotransferase, EC 6.3.5.6
   ATP + L-glutamine + L-aspartyl-tRNAAsn + H2O → ADP + Charged-ASN-tRNAs + L-glutamate + H+ + phosphate  (system)
   Genes: BP0372 or BP1827 or BP3321 or BP3426 or BP3713

ethanol degradation III
1. acetaldehyde dehydrogenase (NAD+), EC 1.2.1.3
   acetaldehyde + NAD+ + H2O → acetate + NADH + 2 H+  (system)
   Genes: BP2157
2. acetyl CoA synthetase;acetate:CoA ligase (AMP-forming);acetyl-CoA synthetase (AMP-forming);acetyl-coA synthetase, EC 6.2.1.1
   acetate + ATP + CoA → acetyl-CoA + AMP + diphosphate  (system)
   Genes: BP2409

acetate conversion to acetyl-CoA
1. acetyl CoA synthetase;acetate:CoA ligase (AMP-forming);acetyl-CoA synthetase (AMP-forming);acetyl-coA synthetase, EC 6.2.1.1
   acetate + ATP + CoA → acetyl-CoA + AMP + diphosphate  (system)
   Genes: BP2409

FR-900098 and FR-33289 antibiotics biosynthesis
1. FR-33289 synthase
   2-oxoglutarate + FR-900098 + oxygen → CO2 + FR-33289 + succinate  (system)
   Genes: BP0926
   Evidence: PMID 20142041

hypotaurine degradation
1. acetaldehyde dehydrogenase (NAD+), EC 1.2.1.3
   acetaldehyde + NAD+ + H2O → acetate + NADH + 2 H+  (system)
   Genes: BP2157
2. hypotaurinemdashpyruvate aminotransferase, EC 2.6.1.77
   hypotaurine + pyruvate ⇌ 2-sulfinoacetaldehyde + L-alanine  (system)
   Genes: BP0721
   Evidence: PMID 23603744

CMP phosphorylation
1. CMP kinase;cytidine monophosphate kinase, EC 2.7.4.14, 2.7.4.25
   ATP + CMP → ADP + CDP  (system)
   Genes: BP0949
2. CDP kinase, EC 2.7.4.6
   ATP + CDP → ADP + CTP  (system)
   Genes: BP2202

L-isoleucine biosynthesis V
1. L-isoleucine:2-oxoglutarate aminotransferase;isoleucine transaminase;branched-chain-amino-acid aminotransferase, EC 2.6.1.42
   2-oxoglutarate + L-isoleucine ⇌ (S)-3-methyl-2-oxopentanoate + L-glutamate  (system)
   Genes: BP0103 or BP0769 or BP3398 or BP3571

L-isoleucine degradation I
1. L-isoleucine:2-oxoglutarate aminotransferase;isoleucine transaminase;branched-chain-amino-acid aminotransferase, EC 2.6.1.42
   2-oxoglutarate + L-isoleucine ⇌ (S)-3-methyl-2-oxopentanoate + L-glutamate  (system)
   Genes: BP0103 or BP0769 or BP3398 or BP3571
2. 3-hydroxy-2-methylbutyryl-CoA dehydrogenase;2-methylacetoacetyl-coenzyme A reductase, EC 1.1.1.178
   (2S,3S)-3-hydroxy-2-methylbutanoyl-CoA + NAD+ ⇌ 2-methylacetoacetyl-CoA + NADH + H+  (system)
   Genes: BP2770

L-isoleucine degradation II
1. L-isoleucine:2-oxoglutarate aminotransferase;isoleucine transaminase;branched-chain-amino-acid aminotransferase, EC 2.6.1.42
   2-oxoglutarate + L-isoleucine ⇌ (S)-3-methyl-2-oxopentanoate + L-glutamate  (system)
   Genes: BP0103 or BP0769 or BP3398 or BP3571

S-methyl-5-thio-alpha-D-ribose 1-phosphate degradation
1. 2-oxoglutaramate amidase;2-ketoglutaramate amidase;2-oxoglutaramate omega-amidase, EC 3.5.1.111
   2-oxoglutaramate + H2O → 2-oxoglutarate + ammonium  (system)
   Genes: BP2910
   Evidence: PMID 21288482

muropeptide degradation
1. murein LD-carboxypeptidase;L,D-carboxypeptidase, EC 3.4.17.13
   L-alanyl-gamma-D-glutamyl-meso-2,6-diaminopimeloyl-D-alanine + H2O → D-alanine + L-alanyl-gamma-D-glutamyl-meso-diaminopimelate  (system)
   Genes: BP1166 or BP1701

glycerol degradation I
1. glycerol kinase, EC 2.7.1.30
   ATP + glycerol ⇌ ADP + sn-glycerol 3-phosphate + H+  (system)
   Genes: BP3825
2. glycerol-3-phosphate dehydrogenase, EC 1.1.5.3
   ETR-Quinones + sn-glycerol 3-phosphate → glycerone phosphate + ETR-Quinols  (system)
   Genes: BP2644

glycerol-3-phosphate shuttle
1. glycerol-3-phosphate dehydrogenase, EC 1.1.5.3
   ETR-Quinones + sn-glycerol 3-phosphate → glycerone phosphate + ETR-Quinols  (system)
   Genes: BP2644

arsenite oxidation I (respiratory)
1. cytochrome c oxidase, EC 1.9.3.1
   4 A-REDUCED-TORY-PROTEIN + oxygen + 4 H+ → 4 Cytochromes-C-Oxidized + 2 H2O  (system)
   Genes: BP3740 or BP3743 or BP3744

NAD salvage pathway I
1. nicotinate phosphoribosyltransferase;nicotinate phosphoribosyl transferase, EC 6.3.4.21
   ATP + nicotinate + 5-phospho-alpha-D-ribose 1-diphosphate + H2O → ADP + beta-nicotinate D-ribonucleotide + diphosphate + phosphate  (system)
   Genes: BP3583
2. nicotinamide mononucleotide adenylyltransferase;nicotinate nucleotide adenylyltransferase;nicotinate mononucleotide adenylyltransferase;nicotinate-mononucleotide adenylyltransferase, EC 2.7.7.18
   ATP + beta-nicotinate D-ribonucleotide + H+ → nicotinate adenine dinucleotide + diphosphate  (system)
   Genes: BP2311

pyridine nucleotide cycling (plants)
1. nicotinate phosphoribosyltransferase;nicotinate phosphoribosyl transferase, EC 6.3.4.21
   ATP + nicotinate + 5-phospho-alpha-D-ribose 1-diphosphate + H2O → ADP + beta-nicotinate D-ribonucleotide + diphosphate + phosphate  (system)
   Genes: BP3583
2. nicotinamide mononucleotide adenylyltransferase;nicotinate nucleotide adenylyltransferase;nicotinate mononucleotide adenylyltransferase;nicotinate-mononucleotide adenylyltransferase, EC 2.7.7.18
   ATP + beta-nicotinate D-ribonucleotide + H+ → nicotinate adenine dinucleotide + diphosphate  (system)
   Genes: BP2311

aerobic respiration III (alternative oxidase pathway)
1. NADH dehydrogenase;proton-translocating NADH-quinone oxidoreductase;NADH-ubiquinone oxidoreductase;NADH:ubiquinone oxidoreductase (H+-transporting), EC 1.6.5.3
   NADH + H+ + UQ ⇌ NAD+ + UQH2  (system)
   Genes: BP0841 or BP0842 or BP0843 or BP0844 or BP0845 or BP0846 or BP0847 or BP0849 or BP0852 or BP0854 or BP1691 or BP3419
2. succinate dehydrogenase;succinate:quinone oxidoreductase;succinate-ubiquinone reductase;succinate dehydrogenase (ubiquinone), EC 1.3.5.1
   succinate + UQ → fumarate + UQH2  (system)
   Genes: BP2360 or BP2361

NADH to cytochrome bo oxidase electron transfer I
1. NADH dehydrogenase;proton-translocating NADH-quinone oxidoreductase;NADH-ubiquinone oxidoreductase;NADH:ubiquinone oxidoreductase (H+-transporting), EC 1.6.5.3
   NADH + H+ + UQ ⇌ NAD+ + UQH2  (system)
   Genes: BP0841 or BP0842 or BP0843 or BP0844 or BP0845 or BP0846 or BP0847 or BP0849 or BP0852 or BP0854 or BP1691 or BP3419
2. ubiquinol oxidase (H+-transporting), EC 1.10.3.10
   oxygen + 2 UQH2 → 2 UQ + 2 H2O  (system)
   Genes: BP2728 or BP2729 or BP2730 or BP2930 or BP2931 or BP2932 or BP2933

NADH to cytochrome bd oxidase electron transfer I
1. NADH dehydrogenase;proton-translocating NADH-quinone oxidoreductase;NADH-ubiquinone oxidoreductase;NADH:ubiquinone oxidoreductase (H+-transporting), EC 1.6.5.3
   NADH + H+ + UQ ⇌ NAD+ + UQH2  (system)
   Genes: BP0841 or BP0842 or BP0843 or BP0844 or BP0845 or BP0846 or BP0847 or BP0849 or BP0852 or BP0854 or BP1691 or BP3419
2. cytochrome bd-II terminal oxidase;cytochrome bd-I terminal oxidase, EC 1.10.3.14
   oxygen + 2 UQH2 → 2 UQ + 2 H2O  (system)
   Genes: BP0259 or BP0260 or BP3225

NAD/NADH phosphorylation and dephosphorylation
1. NADH dehydrogenase;proton-translocating NADH-quinone oxidoreductase;NADH-ubiquinone oxidoreductase;NADH:ubiquinone oxidoreductase (H+-transporting), EC 1.6.5.3
   NADH + H+ + UQ ⇌ NAD+ + UQH2  (system)
   Genes: BP0841 or BP0842 or BP0843 or BP0844 or BP0845 or BP0846 or BP0847 or BP0849 or BP0852 or BP0854 or BP1691 or BP3419
2. NAD kinase;NAD(+) kinase, EC 2.7.1.23
   ATP + NAD+ → ADP + NADP+ + H+  (system)
   Genes: BP2505

glycerol-3-phosphate to cytochrome bo oxidase electron transfer
1. ubiquinol oxidase (H+-transporting), EC 1.10.3.10
   oxygen + 2 UQH2 → 2 UQ + 2 H2O  (system)
   Genes: BP2728 or BP2729 or BP2730 or BP2930 or BP2931 or BP2932 or BP2933

D-lactate to cytochrome bo oxidase electron transfer
1. ubiquinol oxidase (H+-transporting), EC 1.10.3.10
   oxygen + 2 UQH2 → 2 UQ + 2 H2O  (system)
   Genes: BP2728 or BP2729 or BP2730 or BP2930 or BP2931 or BP2932 or BP2933
2. D-lactate dehydrogenase, EC 1.1.5.12
   (R)-lactate + UQ → pyruvate + UQH2  (system)
   Genes: BP0651

pyruvate to cytochrome bo oxidase electron transfer
1. ubiquinol oxidase (H+-transporting), EC 1.10.3.10
   oxygen + 2 UQH2 → 2 UQ + 2 H2O  (system)
   Genes: BP2728 or BP2729 or BP2730 or BP2930 or BP2931 or BP2932 or BP2933